Organism: Bos taurus
Category: Metabolite Pathway / Metabolic
Propagated by homology from SMP0032480

Summary
A triglyceride (TG, triacylglycerol, TAG, or triacylglyceride) is an ester derived from glycerol and three fatty acids. Triglycerides are the main constituents of body fat in humans and other animals, as well as vegetable fat. They are also present in the blood to enable the bidirectional transference of adipose fat and blood glucose from the liver, and are a major component of human skin oils. (Wikipedia) De novo biosynthesis of triglycerides is also known as the phosphatidic acid pathway, and it is mainly associated with the liver and adipose tissue. All membrane-localized enzymes are coloured dark green in the image. First, dihydroxyacetone phosphate (or glycerone phosphate) from glycolysis is used by the cytosolic enzyme glycerol-3-phosphate dehydrogenase [NAD(+)] to synthesize sn-glycerol 3-phosphate. Second, the mitochondrial outer membrane enzyme glycerol-3-phosphate acyltransferase esterifies an acyl-group to the sn-1 position of sn-glycerol 3-phosphate to form 1-acyl-sn-glycerol 3-phosphate (lysophosphatidic acid or LPA). The next three steps are localized to the endoplasmic reticulum membrane. The enzyme 1-acyl-sn-glycerol-3-phosphate acyltransferase converts LPA into phosphatidic acid (1,2-diacyl-sn-glycerol 3-phosphate) by esterifying an acyl-group to the sn-2 position of the glycerol backbone. Next, magnesium-dependent phosphatidate phosphatase catalyzes the conversion of phosphatidic acid into diacylglycerol. Last, the enzyme diacylglycerol O-acyltransferase synthesizes triacylglycerol from diacylglycerol and a fatty acyl-CoA.

Reactions among these elements
1. Dihydroxyacetone phosphate + NADH => Glycerol 3-phosphate + NAD; catalyst: Glycerol-3-phosphate dehydrogenase [NAD(+)], cytoplasmic (GPD1)
2. Tetradecanoyl-CoA  + Glycerol 3-phosphate => Coenzyme A + LysoPA(14:0/0:0); catalyst: Glycerol-3-phosphate acyltransferase (GNPAT), glycerol-3-phosphate acyltransferase
3. LysoPA(14:0/0:0) + Dihomo-γ-Linolenoyl-CoA => Coenzyme A + PA(14:0/20:3(8Z,11Z,14Z)); catalyst: 1-Acyl-sn-glycerol-3-phosphate acyltransferase (AGPAT1)
4. PA(14:0/20:3(8Z,11Z,14Z)) + Water => DG(14:0/20:3(8Z,11Z,14Z)/0:0) + Phosphate; catalyst: Phosphatidate phosphatase
5. DG(14:0/20:3(8Z,11Z,14Z)/0:0) + α-Linolenoyl-CoA => TG(14:0/20:3(8Z,11Z,14Z)/18:3(9Z,12Z,15Z)) + Coenzyme A; catalyst: Diacylglycerol O-acyltransferase

Proteins
Glycerol-3-phosphate dehydrogenase [NAD(+)], cytoplasmic (GPD1, Q5EA88)

Metabolites
Coenzyme A; DG(14:0/20:3(8Z,11Z,14Z)/0:0); Dihomo-γ-Linolenoyl-CoA; Dihydroxyacetone phosphate; Glycerol 3-phosphate; Hydrogen Ion; LysoPA(14:0/0:0); NAD; NADH; PA(14:0/20:3(8Z,11Z,14Z)); Phosphate; Tetradecanoyl-CoA ; TG(14:0/20:3(8Z,11Z,14Z)/18:3(9Z,12Z,15Z)); Water; α-Linolenoyl-CoA

References
PMID 16305752, PMID 16276094, PMID 11860120, PMID 19393038, PMID 11827942, PMID 12077321

Pathway: De Novo Triacylglycerol Biosynthesis TG(14:0/20:3(8Z,11Z,14Z)/18:3(9Z,12Z,15Z)) (SMP0159114)